EC_HMR_wBiomass (SysBioChalmers/EnzymeConstrained_humanModels): Glycerophospholipid metabolism
Organism: Homo sapiens
10 reactions.
The model file names no subsystems; reactions are grouped by the subsystem or pathway that their identifiers have in BiGG, VMH, KEGG or MetaCyc, so a group may be only a fragment of its pathway.

reaction | equation | compartment | EC | gene rule | PMID
HMR_0584 | H2O + PGP-CL pool -> PG-CL pool + Pi | mitochondria | - | - | -
HMR_0647 | ethanolamine -> acetaldehyde + NH3 | cytosol | - | - | -
HMR_7601 | 1-alkyl-2-acylglycerophosphoethanolamine + H+ + NADPH + O2 -> 2 H2O + NADP+ + O-1-alk-1-enyl-2-acyl-sn-glycero-3-phosphoethanolamine | cytosol | - | - | -
HMR_8522 | 1-radyl-2-acyl-sn-glycero-3-phosphocholine + H2O -> 1-alkyl-2-lysoglycerol-3-phosphocholine + fatty acid-LD-TG2 pool | cytosol | - | - | -
HMR_8521 | 1-alkyl-2-lysoglycerol-3-phosphocholine + acetyl-CoA -> 2-acetyl-1-alkyl-sn-glycero-3-phosphocholine + CoA | cytosol | - | - | -
HMR_7597 | alkyl-glycerone-3-phosphate + fatty acid-LD-TG2 pool -> 2-acyl-1-alkyl-sn-glycero-3-phosphate + H2O | cytosol | - | - | -
HMR_0484 | CDP-glycerol + H2O -> CMP + sn-glycerol-3-phosphate | cytosol | - | - | -
(reversible) | CMP + sn-glycerol-3-phosphate -> CDP-glycerol + H2O | cytosol | - | - | -
HMR_8423 | 1-alkyldihydroxyacetone-phosphate + H+ + NADPH -> alkyl-glycerone-3-phosphate + NADP+ | cytosol | - | - | -
(reversible) | alkyl-glycerone-3-phosphate + NADP+ -> 1-alkyldihydroxyacetone-phosphate + H+ + NADPH | cytosol | - | - | -